One subsystem of Path2Models BMID000000140606, a genome-scale metabolic model of Actinobacillus pleuropneumoniae serotype 7 (strain AP76): 5 reactions and 5 genes.
The model assigns no subsystems; reactions are grouped by the KEGG pathway of their KEGG reaction, so a group may be only a fragment of its pathway. Arrows are two-way because the pipeline did not curate directions.

- H2O + crotonoyl-CoA(4-) ⇌ (S)-3-hydroxybutanoyl-CoA(4-) in the intracellular. (S)-3-Hydroxybutanoyl-CoA hydro-lyase (EC 4.2.1.-, 4.2.1.116, 4.2.1.17, 4.2.1.55), encoded by APP7_0947.
- CoA + 3-hydroxy-5- oxohexanoyl-CoA ⇌ acetyl-CoA(4-) + (S)-3-hydroxybutanoyl-CoA(4-) in the intracellular. R07833 (EC 2.3.1.-), encoded by APP7_0965.
- H2O + 4-nitrophenyl phosphate ⇌ H(+) + 4-nitrophenolate + phosphate in the intracellular. 4-Nitrophenyl phosphate phosphohydrolase (EC 3.1.3.1, 3.1.3.2, 3.1.3.41), encoded by APP7_0789.
- H2O + Benzoyl phosphate ⇌ 2 H(+) + benzoate + phosphate in the intracellular. Benzoyl phosphate phosphohydrolase (EC 3.6.1.7), encoded by APP7_0145.
- diphosphate(3-) + AMP + benzoyl-CoA ⇌ CoA + benzoate + ATP in the intracellular. benzoate:CoA ligase (AMP-forming) (EC 6.2.1.25), encoded by MetaCyc_GJI0_432_MONOMER.

Subsystem: Aminobenzoate degradation